Lactobacillus paracasei NRIC 1917 (Tjmoutinho/Lactobacillus): genome-scale metabolic model of Lacticaseibacillus paracasei NRIC 1917
File 1435039.3.xml in the GitHub repository Tjmoutinho/Lactobacillus.

The model has 1100 reactions, 1147 metabolites and 609 genes. Metabolites by compartment: cytosol 1043, extracellular 104.
The model file names no subsystems; reactions are grouped by the subsystem or pathway that their identifiers have in BiGG, VMH, KEGG or MetaCyc, so a group may be only a fragment of its pathway.

Subsystems (reactions, genes):
- Reactions with no subsystem: 292, 218
- Transport: 110, 114
- Exchange and demand reactions: 105, 0
- Purine metabolism: 52, 39
- Pyrimidine metabolism: 45, 37
- Glycolysis / Gluconeogenesis: 23, 34
- Glycine, serine and threonine metabolism: 20, 22
- Pentose phosphate pathway: 19, 27
- Galactose metabolism: 15, 22
- Histidine metabolism: 15, 15
- Porphyrin and chlorophyll metabolism: 14, 3
- Valine, leucine and isoleucine degradation: 13, 5
- Alanine, aspartate and glutamate metabolism: 13, 14
- Fatty acid biosynthesis: 12, 5
- Starch and sucrose metabolism: 11, 15
- Pantothenate and CoA biosynthesis: 11, 7
- Arginine and proline metabolism: 11, 8
- Cysteine and methionine metabolism: 11, 13
- One carbon pool by folate: 11, 7
- Pyruvate metabolism: 11, 20
- Amino sugar and nucleotide sugar metabolism: 11, 13
- Pentose and glucuronate interconversions: 10, 12
- Glycerophospholipid metabolism: 10, 9
- Nicotinate and nicotinamide metabolism: 10, 9
- Terpenoid backbone biosynthesis: 9, 10
- Lysine biosynthesis: 8, 6
- Propanoate metabolism: 8, 11
- Peptidoglycan biosynthesis: 7, 5
- Thiamine metabolism: 7, 8
- Phenylalanine, tyrosine and tryptophan biosynthesis: 7, 9
- Fructose and mannose metabolism: 7, 9
- Glyoxylate and dicarboxylate metabolism: 7, 11
- Naphthalene degradation: 7, 3
- Ubiquinone and other terpenoid-quinone biosynthesis: 7, 6
- Primary bile acid biosynthesis: 6, 3
- Vitamin B6 metabolism: 6, 5
- Fatty acid elongation: 6, 1
- Anthocyanin biosynthesis: 6, 1
- Glutathione metabolism: 5, 6
- Sphingolipid metabolism: 4, 5
- Methane metabolism: 4, 7
- Streptomycin biosynthesis: 4, 5
- Atrazine degradation: 4, 2
- Retinol metabolism: 4, 3
- Carbon fixation in photosynthetic organisms: 4, 5
- Folate biosynthesis: 4, 2
- Citrate cycle (TCA cycle): 3, 2
- beta-Alanine metabolism: 3, 4
- Glycerolipid metabolism: 3, 6
- Ascorbate and aldarate metabolism: 3, 4
- Taurine and hypotaurine metabolism: 3, 4
- Inositol phosphate metabolism: 3, 3
- Geraniol degradation: 3, 1
- Riboflavin metabolism: 3, 2
- Chloroalkane and chloroalkene degradation: 3, 3
- Drug metabolism - cytochrome P450: 3, 2
- Butanoate metabolism: 3, 4
- Tryptophan metabolism: 3, 2
- D-Glutamine and D-glutamate metabolism: 3, 4
- Limonene and pinene degradation: 2, 1
- glycerol-3-phosphate to cytochrome bo oxidase electron transfer: 2, 1
- Phenylalanine metabolism: 2, 5
- Fatty Acid Degradation: 2, 3
- Steroid biosynthesis: 2, 1
- Arachidonic acid metabolism: 2, 1
- Ether lipid metabolism: 2, 1
- Polycyclic aromatic hydrocarbon degradation: 2, 1
- Lysine degradation: 2, 1
- D-Alanine metabolism: 2, 3
- Carotenoid biosynthesis: 2, 2
- Glycosphingolipid biosynthesis - ganglio series: 2, 2
- Benzoate degradation: 2, 2
- long-chain fatty acid activation: 2, 1
- Drug metabolism - other enzymes: 2, 2
- Tyrosine metabolism: 2, 4
- superpathway of chorismate metabolism: 2, 0
- Biosynthesis of siderophore group nonribosomal peptides: 1, 1
- S-adenosyl-L-methionine cycle I: 1, 1
- superpathway of purines degradation in plants: 1, 1
- superpathway of (Kdo)2-lipid A biosynthesis: 1, 1
- (aminomethyl)phosphonate degradation: 1, 2
- Phosphonate and phosphinate metabolism: 1, 1
- 2-deoxy-D-glucose 6-phosphate degradation: 1, 1
- pyruvate fermentation to opines: 1, 1
- fructan biosynthesis: 1, 2
- glycerol degradation I: 1, 2
- citrate lyase activation: 1, 1
- Clavulanic acid biosynthesis: 1, 1
- Synthesis and degradation of ketone bodies: 1, 1
- Lipoic acid metabolism: 1, 1
- succinoglycan biosynthesis: 1, 1
- Selenocompound metabolism: 1, 2
- superoxide radicals degradation: 1, 1
- Flavone and flavonol biosynthesis: 1, 1
- rubber biosynthesis: 1, 1
- Nitrogen metabolism: 1, 1
- sophoraflavanone G biosynthesis: 1, 1
- glycerol degradation V: 1, 3
- heterolactic fermentation: 1, 3
- ATP biosynthesis: 1, 5
- Lipopolysaccharide biosynthesis: 1, 1
- superpathway of methylglyoxal degradation: 1, 2
- dibenzothiophene desulfurization: 1, 2
- lactose degradation II: 1, 1
- Cyanoamino acid metabolism: 1, 2
- ophiobolin F biosynthesis: 1, 3
- Metabolism of xenobiotics by cytochrome P450: 1, 2
- vicianin bioactivation: 1, 1
- L-lysine biosynthesis V: 1, 1
- superpathway of cytosolic glycolysis (plants), pyruvate dehydrogenase and TCA cycle: 1, 1
- C5-Branched dibasic acid metabolism: 1, 1
- sedoheptulose bisphosphate bypass: 1, 2
- pentose phosphate pathway (oxidative branch) I: 1, 1
- 2'-deoxymugineic acid phytosiderophore biosynthesis: 1, 1
- superpathway of pentose and pentitol degradation: 1, 1
- enterobacterial common antigen biosynthesis: 1, 0
- poly(ribitol phosphate) wall teichoic acid biosynthesis I (B. subtilis): 1, 0

Biomass reaction GramPositiveBiomass auto biomass: 41.2914 ATP + 0.00793966 NAD + 0.00793966 NADP + 0.00793966 CoA + 0.00793966 FAD + 0.00793966 Pyridoxal phosphate + 0.00793966 S-Adenosyl-L-methionine + 0.261005 L-Glutamate + 0.00793966 Heme + 0.00793966 Mn2+ + 0.409331 Glycine + 0.00793966 Zn2+ + 0.267561 L-Alanine + 0.0424026 GTP + 0.323695 L-Lysine + 0.148326 L-Aspartate + 0.00793966 GSH + 0.00793966 Sulfate + 0.193398 L-Arginine + 0.0261242 CTP + 0.261005 L-Glutamine + 0.216753 L-Serine + 0.00793966 TPP + 0.00793966 Cu2+ + 0.113498 L-Methionine + 0.0282247 UTP + 0.00793966 Ca2+ + 0.0544956 L-Tryptophan + 0.176189 L-Phenylalanine + 41.257 H+ + 0.11104 L-Tyrosine + 0.056954 L-Cysteine + 0.00793966 Tetrahydrofolate + 0.00793966 Cl- + 0.34746 L-Leucine + 0.0144423 dATP + 0.00793966 Putrescine + 0.0819482 L-Histidine + 0.161028 L-Proline + 0.148326 L-Asparagine + 0.00793966 Co2+ + 0.307716 L-Valine + 0.186842 L-Threonine + 0.00793966 Calomide + 0.00793966 10-Formyltetrahydrofolate + 0.00793966 K+ + 0.00793966 Riboflavin + 0.0124321 dGTP + 0.00793966 Mg + 0.00793966 Spermidine + 0.270429 L-Isoleucine + 0.00793966 5-Methyltetrahydrofolate + 0.0124321 dCTP + 0.0144423 TTP + 0.00793966 Siroheme + 0.00180606 Bactoprenyl diphosphate + 0.00793966 Fe2+ + 0.00793966 fe3 + 0.00180606 tcam + 0.00793966 ACP + 0.00793966 2-Demethylmenaquinone 8 + 0.00793966 Menaquinone 8 + 0.00858713 phosphatidylethanolamine dioctadecanoyl + 0.00858713 Phosphatidylglycerol dioctadecanoyl + 0.00793966 Ubiquinone-8 + 0.00180606 Peptidoglycan polymer (n subunits) + 0.00180606 glycerol teichoic acid (n=45), linked, unsubstituted + 0.00180606 glycerol teichoic acid (n=45), linked, D-ala substituted + 0.00180606 glycerol teichoic acid (n=45), linked, glucose substituted + 0.00858713 Diisoheptadecanoylphosphatidylethanolamine + 0.00858713 Dianteisoheptadecanoylphosphatidylethanolamine + 0.00858713 Diisoheptadecanoylphosphatidylglycerol + 0.00858713 Dianteisoheptadecanoylphosphatidylglycerol + 0.00180606 Stearoyllipoteichoic acid (n=24), linked, unsubstituted + 0.00180606 Isoheptadecanoyllipoteichoic acid (n=24), linked, unsubstituted + 0.00180606 Anteisoheptadecanoyllipoteichoic acid (n=24), linked, unsubstituted + 0.00180606 Stearoyllipoteichoic acid (n=24), linked, glucose substituted + 0.00180606 Isoheptadecanoyllipoteichoic acid (n=24), linked, glucose substituted + 0.00180606 Anteisoheptadecanoyllipoteichoic acid (n=24), linked, glucose substituted + 0.00180606 Stearoyllipoteichoic acid (n=24), linked, N-acetyl-D-glucosamine + 0.00180606 Isoheptadecanoyllipoteichoic acid (n=24), linked, N-acetyl-D-glucosamine + 0.00180606 Anteisoheptadecanoyllipoteichoic acid (n=24), linked, N-acetyl-D-glucosamine + 0.00180606 Stearoyllipoteichoic acid (n=24), linked, D-alanine substituted + 0.00180606 Isoheptadecanoyllipoteichoic acid (n=24), linked, D-alanine substituted + 0.00180606 Anteisoheptadecanoyllipoteichoic acid (n=24), linked, D-alanine substituted + 0.00858713 Stearoylcardiolipin (B. subtilis) + 0.00858713 Isoheptadecanoylcardiolipin (B. subtilis) + 0.00858713 Anteisoheptadecanoylcardiolipin (B. subtilis) + Protein biosynthesis + DNA replication + RNA transcription => 45.354 H2O + 41.257 ADP + 41.2491 Phosphate + 0.184895 PPi + 0.00793966 Dimethylbenzimidazole + 0.00793966 Cobinamide + Biomass + 0.00793966 apo-ACP + 0.00722423 Peptidoglycan polymer (n-1 subunits)